# De Novo Triacylglycerol Biosynthesis TG(20:3(5Z,8Z,11Z)/24:1(15Z)/24:1(15Z)) (SMP0023206, PW024081)

Organism: Homo sapiens
Category: Metabolic

## Description
A triglyceride (TG, triacylglycerol, TAG, or triacylglyceride) is an ester derived from glycerol and three fatty acids. Triglycerides are the main constituents of body fat in humans and other animals, as well as vegetable fat. They are also present in the blood to enable the bidirectional transference of adipose fat and blood glucose from the liver, and are a major component of human skin oils. (Wikipedia) De novo biosynthesis of triglycerides is also known as the phosphatidic acid pathway, and it is mainly associated with the liver and adipose tissue. All membrane-localized enzymes are coloured dark green in the image. First, dihydroxyacetone phosphate (or glycerone phosphate) from glycolysis is used by the cytosolic enzyme glycerol-3-phosphate dehydrogenase [NAD(+)] to synthesize sn-glycerol 3-phosphate. Second, the mitochondrial outer membrane enzyme glycerol-3-phosphate acyltransferase esterifies an acyl-group to the sn-1 position of sn-glycerol 3-phosphate to form 1-acyl-sn-glycerol 3-phosphate (lysophosphatidic acid or LPA). The next three steps are localized to the endoplasmic reticulum membrane. The enzyme 1-acyl-sn-glycerol-3-phosphate acyltransferase converts LPA into phosphatidic acid (1,2-diacyl-sn-glycerol 3-phosphate) by esterifying an acyl-group to the sn-2 position of the glycerol backbone. Next, magnesium-dependent phosphatidate phosphatase catalyzes the conversion of phosphatidic acid into diacylglycerol. Last, the enzyme diacylglycerol O-acyltransferase synthesizes triacylglycerol from diacylglycerol and a fatty acyl-CoA.

## Proteins
Glycerol-3-phosphate acyltransferase 1, mitochondrial (GPAM, Q9HCL2); Glycerol-3-phosphate dehydrogenase [NAD(+)], cytoplasmic (GPD1, P21695); 1-acyl-sn-glycerol-3-phosphate acyltransferase alpha (AGPAT1, Q99943); Diacylglycerol O-acyltransferase 1 (DGAT1, O75907); Phosphatidate phosphatase LPIN1 (LPIN1, Q14693)

## Metabolites
Coenzyme A; DG(20:3(5Z,8Z,11Z)/24:1(15Z)/0:0); Dihydroxyacetone phosphate; Glycerol 3-phosphate; Hydrogen Ion; LPA(20:3(5Z,8Z,11Z)/0:0); Meadoyl-CoA; NAD; NADH; Nervonoyl-CoA; PA(20:3(5Z,8Z,11Z)/24:1(15Z)); Phosphate; TG(20:3(5Z,8Z,11Z)/24:1(15Z)/24:1(15Z)); Water

## Steps
1. NADH + Dihydroxyacetone phosphate + Hydrogen Ion => NAD + Glycerol 3-phosphate; catalysed by Glycerol-3-phosphate dehydrogenase [NAD(+)], cytoplasmic (GPD1)
2. Meadoyl-CoA + Glycerol 3-phosphate => Coenzyme A + LPA(20:3(5Z,8Z,11Z)/0:0); catalysed by Glycerol-3-phosphate acyltransferase 1, mitochondrial (GPAM)
3. Nervonoyl-CoA + LPA(20:3(5Z,8Z,11Z)/0:0) => Coenzyme A + PA(20:3(5Z,8Z,11Z)/24:1(15Z)); catalysed by 1-acyl-sn-glycerol-3-phosphate acyltransferase alpha (AGPAT1)
4. PA(20:3(5Z,8Z,11Z)/24:1(15Z)) + Water => DG(20:3(5Z,8Z,11Z)/24:1(15Z)/0:0) + Phosphate; catalysed by Phosphatidate phosphatase LPIN1 (LPIN1)
5. Nervonoyl-CoA + DG(20:3(5Z,8Z,11Z)/24:1(15Z)/0:0) => Coenzyme A + TG(20:3(5Z,8Z,11Z)/24:1(15Z)/24:1(15Z)); catalysed by Diacylglycerol O-acyltransferase 1 (DGAT1)

## Linked pathways
Glycolysis via Dihydroxyacetone phosphate

## References
PMID 18238778, PMID 21873652, PMID 16214399, PMID 8944226, PMID 24549054, PMID 7772607, PMID 14702039, PMID 17974005